A KEGG organism pathway
Organism: Vibrio sp. MA40-2
Projected from a reference pathway through KEGG orthologs, so not all of it need apply to this organism.
Only part of this genome's gene assignments is listed here.

[Reactions]
  Acetyl-[acyl-carrier protein] + Malonyl-[acyl-carrier protein] => Acetoacetyl-[acp]. Acetyl-[acyl-carrier protein] + Malonyl-[acyl-carrier protein] <=> Acetoacetyl-[acp] + CO2 + Acyl-carrier protein (R04355, EC 2.3.1.179, 2.3.1.41). Catalysed by 3-oxoacyl-[acyl-carrier-protein] synthase I: fabB (ACLKML_07820); 3-oxoacyl-[acyl-carrier-protein] synthase II: fabF (ACLKML_16450).
  (3R)-3-Hydroxybutanoyl-[acyl-carrier protein] <=> But-2-enoyl-[acyl-carrier protein]. (3R)-3-Hydroxybutanoyl-[acyl-carrier protein] <=> But-2-enoyl-[acyl-carrier protein] + H2O (R04428, EC 4.2.1.59). Catalysed by 3-hydroxyacyl-[acyl-carrier protein] dehydratase / trans-2-decenoyl-[acyl-carrier protein] isomerase: fabA (ACLKML_18535).
  Butyryl-[acp] + Malonyl-[acyl-carrier protein] => 3-Oxohexanoyl-[acp]. Butyryl-[acp] + Malonyl-[acyl-carrier protein] <=> 3-Oxohexanoyl-[acp] + CO2 + Acyl-carrier protein (R04952, EC 2.3.1.179, 2.3.1.41). Catalysed by 3-oxoacyl-[acyl-carrier-protein] synthase I: fabB; 3-oxoacyl-[acyl-carrier-protein] synthase II: fabF.
  (3R)-3-Hydroxyhexanoyl-[acyl-carrier protein] <=> trans-Hex-2-enoyl-[acp]. (3R)-3-Hydroxyhexanoyl-[acyl-carrier protein] <=> trans-Hex-2-enoyl-[acp] + H2O (R04954, EC 4.2.1.59). Catalysed by 3-hydroxyacyl-[acyl-carrier protein] dehydratase / trans-2-decenoyl-[acyl-carrier protein] isomerase: fabA.
  Hexanoyl-[acp] + Malonyl-[acyl-carrier protein] => 3-Oxooctanoyl-[acp]. Hexanoyl-[acp] + Malonyl-[acyl-carrier protein] <=> 3-Oxooctanoyl-[acp] + CO2 + Acyl-carrier protein (R04957, EC 2.3.1.179, 2.3.1.41). Catalysed by 3-oxoacyl-[acyl-carrier-protein] synthase I: fabB; 3-oxoacyl-[acyl-carrier-protein] synthase II: fabF.
  (3R)-3-Hydroxyoctanoyl-[acyl-carrier protein] <=> trans-Oct-2-enoyl-[acp]. (3R)-3-Hydroxyoctanoyl-[acyl-carrier protein] <=> trans-Oct-2-enoyl-[acp] + H2O (R04537, EC 4.2.1.59). Catalysed by 3-hydroxyacyl-[acyl-carrier protein] dehydratase / trans-2-decenoyl-[acyl-carrier protein] isomerase: fabA.
  Octanoyl-[acp] + Malonyl-[acyl-carrier protein] => 3-Oxodecanoyl-[acp]. Octanoyl-[acp] + Malonyl-[acyl-carrier protein] <=> 3-Oxodecanoyl-[acp] + CO2 + Acyl-carrier protein (R04960, EC 2.3.1.179, 2.3.1.41). Catalysed by 3-oxoacyl-[acyl-carrier-protein] synthase I: fabB; 3-oxoacyl-[acyl-carrier-protein] synthase II: fabF.
  (3R)-3-Hydroxydecanoyl-[acyl-carrier protein] <=> trans-Dec-2-enoyl-[acp]. (3R)-3-Hydroxydecanoyl-[acyl-carrier protein] <=> trans-Dec-2-enoyl-[acp] + H2O (R04535, EC 4.2.1.59). Catalysed by 3-hydroxyacyl-[acyl-carrier protein] dehydratase / trans-2-decenoyl-[acyl-carrier protein] isomerase: fabA.
  Decanoyl-[acp] + Malonyl-[acyl-carrier protein] => 3-Oxododecanoyl-[acp]. Decanoyl-[acp] + Malonyl-[acyl-carrier protein] <=> 3-Oxododecanoyl-[acp] + CO2 + Acyl-carrier protein (R04963, EC 2.3.1.179, 2.3.1.41). Catalysed by 3-oxoacyl-[acyl-carrier-protein] synthase I: fabB; 3-oxoacyl-[acyl-carrier-protein] synthase II: fabF.
  (3R)-3-Hydroxydodecanoyl-[acyl-carrier protein] <=> trans-Dodec-2-enoyl-[acp]. (3R)-3-Hydroxydodecanoyl-[acyl-carrier protein] <=> trans-Dodec-2-enoyl-[acp] + H2O (R04965, EC 4.2.1.59). Catalysed by 3-hydroxyacyl-[acyl-carrier protein] dehydratase / trans-2-decenoyl-[acyl-carrier protein] isomerase: fabA.
  Dodecanoyl-[acyl-carrier protein] + Malonyl-[acyl-carrier protein] => 3-Oxotetradecanoyl-[acp]. Dodecanoyl-[acyl-carrier protein] + Malonyl-[acyl-carrier protein] <=> 3-Oxotetradecanoyl-[acp] + CO2 + Acyl-carrier protein (R04726, EC 2.3.1.179, 2.3.1.41). Catalysed by 3-oxoacyl-[acyl-carrier-protein] synthase I: fabB; 3-oxoacyl-[acyl-carrier-protein] synthase II: fabF.
  (3R)-3-Hydroxytetradecanoyl-[acyl-carrier protein] <=> trans-Tetradec-2-enoyl-[acp]. (3R)-3-Hydroxytetradecanoyl-[acyl-carrier protein] <=> trans-Tetradec-2-enoyl-[acp] + H2O (R04568, EC 4.2.1.59). Catalysed by 3-hydroxyacyl-[acyl-carrier protein] dehydratase / trans-2-decenoyl-[acyl-carrier protein] isomerase: fabA.
  Tetradecanoyl-[acp] + Malonyl-[acyl-carrier protein] => 3-Oxohexadecanoyl-[acp]. Tetradecanoyl-[acp] + Malonyl-[acyl-carrier protein] <=> 3-Oxohexadecanoyl-[acp] + CO2 + Acyl-carrier protein (R04968, EC 2.3.1.179, 2.3.1.41). Catalysed by 3-oxoacyl-[acyl-carrier-protein] synthase I: fabB; 3-oxoacyl-[acyl-carrier-protein] synthase II: fabF.
  (3R)-3-Hydroxypalmitoyl-[acyl-carrier protein] <=> trans-Hexadec-2-enoyl-[acp]. (3R)-3-Hydroxypalmitoyl-[acyl-carrier protein] <=> trans-Hexadec-2-enoyl-[acp] + H2O (R04544, EC 4.2.1.59). Catalysed by 3-hydroxyacyl-[acyl-carrier protein] dehydratase / trans-2-decenoyl-[acyl-carrier protein] isomerase: fabA.
  Acetyl-CoA <=> Malonyl-CoA. ATP + Acetyl-CoA + HCO3- <=> ADP + Orthophosphate + Malonyl-CoA (R00742, EC 6.4.1.2). Catalysed by acetyl-CoA carboxylase, biotin carboxylase subunit: accC (ACLKML_12895); acetyl-CoA carboxylase carboxyl transferase subunit beta: accD (ACLKML_07795).
  Acyl-[acyl-carrier protein] + Malonyl-[acyl-carrier protein] => 3-Oxoacyl-[acyl-carrier protein]. Acyl-[acyl-carrier protein] + Malonyl-[acyl-carrier protein] <=> 3-Oxoacyl-[acyl-carrier protein] + CO2 + Acyl-carrier protein (R02768, EC 2.3.1.179, 2.3.1.41). Catalysed by 3-oxoacyl-[acyl-carrier-protein] synthase I: fabB; 3-oxoacyl-[acyl-carrier-protein] synthase II: fabF.
  (3R)-3-Hydroxyacyl-[acyl-carrier protein] <=> trans-2,3-Dehydroacyl-[acyl-carrier protein]. (3R)-3-Hydroxyacyl-[acyl-carrier protein] <=> trans-2,3-Dehydroacyl-[acyl-carrier protein] + H2O (R10208, EC 4.2.1.59). Catalysed by 3-hydroxyacyl-[acyl-carrier protein] dehydratase / trans-2-decenoyl-[acyl-carrier protein] isomerase: fabA.
  Hexadecanoyl-[acp] + Malonyl-[acyl-carrier protein] => 3-Oxostearoyl-[acp]. Hexadecanoyl-[acp] + Malonyl-[acyl-carrier protein] <=> 3-Oxostearoyl-[acp] + Acyl-carrier protein + CO2 (R07762, EC 2.3.1.179, 2.3.1.41). Catalysed by 3-oxoacyl-[acyl-carrier-protein] synthase I: fabB; 3-oxoacyl-[acyl-carrier-protein] synthase II: fabF.
  trans-Dec-2-enoyl-[acp] <=> cis-Dec-3-enoyl-[acp] (R07639, EC 5.3.3.14). Catalysed by 3-hydroxyacyl-[acyl-carrier protein] dehydratase / trans-2-decenoyl-[acyl-carrier protein] isomerase: fabA.

The pathway described above: Fatty acid biosynthesis - Vibrio sp. MA40-2
KEGG pathway via00061
Class: Metabolism > Lipid metabolism
